Valine, leucine and isoleucine degradation in an organism or community that the file does not name
Subsystem of Automatically generated model for Zebrafish-Skin-wt - Zebrafish-Skin-wt (SimonLammmm/ad-pd-retinoid), a genome-scale metabolic model of an organism or community that the file does not name. It holds 13 reactions.
The model file names no subsystems; reactions are grouped by the subsystem or pathway that their identifiers have in BiGG, VMH, KEGG or MetaCyc, so a group may be only a fragment of its pathway.

1. acetyl-CoA:propanoyl-CoA 2-C-acetyltransferase; [mitochondria], EC 2.3.1.16
   CoA + 2-Methyl-3-acetoacetyl-CoA <=> Acetyl-CoA + Propanoyl-CoA  (mitochondrial matrix)

2. acetyl-CoA:propanoyl-CoA 2-C-acetyltransferase; [mitochondrial inner membrane], EC 2.3.1.16
   CoA + 2-Methyl-3-acetoacetyl-CoA => Acetyl-CoA + Propanoyl-CoA  (mitochondrial matrix)

3. L-Valine:2-oxoglutarate aminotransferase [mitochondria], EC 2.6.1.42
   2-Oxoglutarate + L-Valine <=> L-Glutamate + 3-Methyl-2-oxobutanoate  (mitochondrial matrix)

4. 2-oxoisovalerate dehydrogenase, putative / 3-methyl-2-oxobutanoate dehydrogenase, putative / branched-chain alpha-keto acid dehydrogenase E1 alpha subunit, putative [mitochondria], EC 1.2.4.4
   Thiamine diphosphate + 3-Methyl-2-oxobutanoate => CO2 + 2-Methyl-1-hydroxypropyl-ThPP  (mitochondrial matrix)

5. 2-oxoisovalerate dehydrogenase, putative / 3-methyl-2-oxobutanoate dehydrogenase, putative / branched-chain alpha-keto acid dehydrogenase E1 alpha subunit, putative [mitochondria], EC 1.2.4.4
   Lipoamide-E + 2-Methyl-1-hydroxypropyl-ThPP => Thiamine diphosphate + S-(2-Methylpropanoyl)-dihydrolipoamide-E  (mitochondrial matrix)

6. 2-methylpropanoyl-CoA:enzyme N6-(dihydrolipoyl)lysine S-(2-methylpropanoyl)transferase [mitochondria], EC 2.3.1.168
   CoA + S-(2-Methylpropanoyl)-dihydrolipoamide-E => Isobutyryl-CoA + Dihydrolipoamide-E  (mitochondrial matrix)

7. 2-oxoisovalerate dehydrogenase, putative / 3-methyl-2-oxobutanoate dehydrogenase, putative / branched-chain alpha-keto acid dehydrogenase E1 alpha subunit, putative [mitochondria], EC 1.2.4.4
   Thiamine diphosphate + 4-Methyl-2-oxopentanoate => CO2 + 3-Methyl-1-hydroxybutyl-ThPP  (mitochondrial matrix)

8. 2-oxoisovalerate dehydrogenase, putative / 3-methyl-2-oxobutanoate dehydrogenase, putative / branched-chain alpha-keto acid dehydrogenase E1 alpha subunit, putative [mitochondria], EC 1.2.4.4
   Lipoamide-E + 3-Methyl-1-hydroxybutyl-ThPP => Thiamine diphosphate + S-(3-Methylbutanoyl)-dihydrolipoamide  (mitochondrial matrix)

9. 3-methylbutanoyl-CoA:enzyme N6-(dihydrolipoyl)lysine S-(3-methylbutanoyl)transferase [mitochondria], EC 2.3.1.168
   CoA + S-(3-Methylbutanoyl)-dihydrolipoamide => Isovaleryl-CoA + Dihydrolipoamide-E  (mitochondrial matrix)

10. (S)-3-Hydroxy-3-methylglutaryl-CoA hydro-lyase (trans-3-methylglutaconyl-CoA-forming) [mitochondria], EC 4.2.1.18
   Hydroxymethylglutaryl CoA C27H39N7O20P3S <=> H2O + 3-Methylglutaconyl-CoA  (mitochondrial matrix)

11. L-Isoleucine:oxygen oxidoreductase (deaminating) [mitochondria], EC 1.4.3.2
   H2O + O2 + L-Isoleucine => Ammonia + Hydrogen peroxide + (S)-3-Methyl-2-oxopentanoate  (mitochondrial matrix)

12. 3-Hydroxy-2-methylpropanoate:NAD+ oxidoreductase [mitochondria], EC 1.1.1.31, 1.1.1.35
   NAD+ + (S)-3-Hydroxyisobutyrate <=> NADH + H+ + (S)-Methylmalonate semialdehyde  (mitochondrial matrix)

13. (S)-Methylmalonate semialdehyde:NAD+ oxidoreductase (CoA-propanoylating) [mitochondria], EC 1.2.1.27
   NAD+ + CoA + (S)-Methylmalonate semialdehyde => NADH + CO2 + H+ + Propanoyl-CoA  (mitochondrial matrix)